Citric Acid Cycle in Xylella fastidiosa
Subsystem of KBase model GCF_001456315.1, a genome-scale metabolic model of Xylella fastidiosa. It holds 3 reactions and 5 genes.
The model file names no subsystems; reactions are grouped by the subsystem or pathway that their identifiers have in BiGG, VMH, KEGG or MetaCyc, so a group may be only a fragment of its pathway.

1. fumarate reductase (rxn08528_c0), EC 1.3.99.1
   Fumarate + 2-Demethylmenaquinol 8 <=> Succinate + 2-Demethylmenaquinone 8  (cytosol)
   Genes: XFHB_RS10800 or (XFHB_RS10805 and XFHB_RS10810) or (XFHB_RS10795 and XFHB_RS10800)

2. fumarate reductase (rxn08527_c0), EC 1.3.99.1
   Fumarate + Menaquinol 8 <=> Succinate + Menaquinone 8  (cytosol)
   Genes: XFHB_RS10800 or (XFHB_RS10805 and XFHB_RS10810) or (XFHB_RS10795 and XFHB_RS10800)

3. Malate dehydrogenase (menaquinone 8 as acceptor) (rxn08901_c0), EC 1.1.99.16
   L-Malate + Menaquinone 8 => Oxaloacetate + Menaquinol 8  (cytosol)
   Genes: XFHB_RS11360